One subsystem of Geobacillus kaustophilus HTA426 SEED model (ModelSEED/ProjectNotebooks), a genome-scale metabolic model of Geobacillus kaustophilus HTA426: 8 reactions and 18 genes.

1. Hexanoyl-CoA:acetyl-CoA C-acyltransferase, EC 2.3.1.16
   Acetyl-CoA + Hexanoyl-CoA <=> CoA + 3-Oxooctanoyl-CoA  (cytosol)
   Genes: (peg.169) or (peg.2962) or (peg.3005) or (peg.3436) or (peg.507) or (peg.884)

2. Lauroyl-CoA:acetyl-CoA C-acyltransferase, EC 2.3.1.16
   Acetyl-CoA + Lauroyl-CoA <=> CoA + 3-Oxotetradecanoyl-CoA  (cytosol)
   Genes: (peg.169) or (peg.2962) or (peg.3005) or (peg.3436) or (peg.507) or (peg.884)

3. Palmitate:CoA ligase (AMP-forming), EC 6.2.1.3
   ATP + CoA + H+ + Palmitate => PPi + AMP + Palmitoyl-CoA  (cytosol)
   Genes: (peg.11) or (peg.164) or (peg.1988) or (peg.2412) or (peg.2845) or (peg.3) or (peg.3046) or (peg.324) or (peg.340) or (peg.354) or (peg.447) or (peg.985)

4. myristoyl-CoA:acetylCoA C-myristoyltransferase, EC 2.3.1.16
   Acetyl-CoA + Myristoyl-CoA <=> CoA + 3-Oxopalmitoyl-CoA  (cytosol)
   Genes: (peg.169) or (peg.2962) or (peg.3005) or (peg.3436) or (peg.507) or (peg.884)

5. Acetyl-CoA:acetyl-CoA C-acetyltransferase, EC 2.3.1.9
   Acetyl-CoA + Butyryl-CoA <=> CoA + 3-Oxohexanoyl-CoA  (cytosol)
   Genes: (peg.169) or (peg.2962) or (peg.3005) or (peg.3436) or (peg.507) or (peg.884)

6. Decanoyl-CoA:acetyl-CoA C-acyltransferase, EC 2.3.1.16
   Acetyl-CoA + Decanoyl-CoA <=> CoA + 3-Oxododecanoyl-CoA  (cytosol)
   Genes: (peg.169) or (peg.2962) or (peg.3005) or (peg.3436) or (peg.507) or (peg.884)

7. Acetyl-CoA:acetyl-CoA C-acetyltransferase, EC 2.3.1.9
   2 Acetyl-CoA <=> CoA + Acetoacetyl-CoA  (cytosol)
   Genes: (peg.169) or (peg.2962) or (peg.3005) or (peg.3436) or (peg.507) or (peg.884)

8. Octanoyl-CoA:acetyl-CoA C-acyltransferase, EC 2.3.1.16
   Acetyl-CoA + Octanoyl-CoA <=> CoA + 3-Oxodecanoyl-CoA  (cytosol)
   Genes: (peg.169) or (peg.2962) or (peg.3005) or (peg.3436) or (peg.507) or (peg.884)

Subsystem: n-Phenylalkanoic acid degradation